Metabolic pathways - Paenibacillus sonchi (part 6 of 7)
KEGG pathway pson01100
Organism: Paenibacillus sonchi (Prokaryotes > Bacteria > Bacilli > Paenibacillus)
Projected from a reference pathway through KEGG orthologs, so not all of it need apply to this organism.

Further reactions:
  L-Serine <=> Dehydroalanine. L-Serine <=> Dehydroalanine + H2O (R00590, EC 4.3.1.17). Catalysed by L-serine dehydratase: sdaAB, sdaAA.
  L-Serine <=> 5,10-Methylenetetrahydromethanopterin. L-Serine + 5,6,7,8-Tetrahydromethanopterin <=> 5,10-Methylenetetrahydromethanopterin + Glycine + H2O (R09099, EC 2.1.2.1). Catalysed by glycine hydroxymethyltransferase: JI735_06400.
  Chitin <=> N-Acetyl-D-glucosamine. Chitin + H2O <=> N-Acetyl-D-glucosamine + Chitin (R01206, EC 3.2.1.14). Catalysed by chitinase: JI735_02565, JI735_02570.
  Chitin <=> Chitobiose. Chitin + H2O <=> Chitobiose + Chitin (R02334, EC 3.2.1.14). Catalysed by chitinase: JI735_02565, JI735_02570.
  Chitobiose <=> N-Acetyl-D-glucosamine. Chitobiose + H2O <=> 2 N-Acetyl-D-glucosamine (R00022, EC 3.2.1.52). Catalysed by beta-N-acetylhexosaminidase: JI735_10265, nagZ (JI735_23875); hexosaminidase: JI735_14045.
  Heme <=> Heme O. Heme + H2O + trans,trans-Farnesyl diphosphate <=> Heme O + Diphosphate (R07411, EC 2.5.1.141). Catalysed by heme o synthase: cyoE (JI735_03335).
  Heme O <=> Heme A. Heme O + H2O + 2 Acceptor <=> Heme A + 2 Reduced acceptor (R07412, EC 1.17.99.9). Catalysed by heme a synthase: JI735_03270.
  Hydroxyproline <=> L-1-Pyrroline-3-hydroxy-5-carboxylate. Hydroxyproline + NAD+ <=> L-1-Pyrroline-3-hydroxy-5-carboxylate + NADH + H+ (R03291, EC 1.5.1.2). Catalysed by pyrroline-5-carboxylate reductase: proC, JI735_28640.
  Hydroxyproline <=> L-1-Pyrroline-3-hydroxy-5-carboxylate. Hydroxyproline + NADP+ <=> L-1-Pyrroline-3-hydroxy-5-carboxylate + NADPH + H+ (R03293, EC 1.5.1.2). Catalysed by pyrroline-5-carboxylate reductase: proC, JI735_28640.
  alpha-D-Ribose 1-phosphate <=> D-Ribose 5-phosphate (R01057, EC 5.4.2.2, 5.4.2.7). Catalysed by phosphoglucomutase: JI735_06285; phosphopentomutase: deoB (JI735_30920).
  UMP <=> UTP. UTP + H2O <=> UMP + Diphosphate (R00662, EC 3.6.1.-). Catalysed by nucleoside triphosphate pyrophosphatase: maf.
  UMP <=> Uridine. UMP + H2O <=> Uridine + Orthophosphate (R00963, EC 3.1.3.5). Catalysed by 2',3'-cyclic-nucleotide 2'-phosphodiesterase / 3'-nucleotidase / 5'-nucleotidase: JI735_18780.
  UMP <=> Uracil. UMP + Diphosphate <=> Uracil + 5-Phospho-alpha-D-ribose 1-diphosphate (R00966, EC 2.4.2.9). Catalysed by uracil phosphoribosyltransferase: upp (JI735_06395); pyrimidine operon attenuation protein / uracil phosphoribosyltransferase: pyrR (JI735_00565).
  UMP <=> Uridine. UTP + Uridine <=> UDP + UMP (R00967). Catalysed by uridine kinase: udk.
  UMP <=> Uridine. GTP + Uridine <=> GDP + UMP (R00968, EC 2.7.1.48). Catalysed by uridine kinase: udk.
  UMP <=> Uridine. ITP + Uridine <=> IDP + UMP (R00970). Catalysed by uridine kinase: udk.
  UMP <=> Uridine. dGTP + Uridine <=> dGDP + UMP (R01880). Catalysed by uridine kinase: udk.
  UMP <=> Uridine. dTTP + Uridine <=> dTDP + UMP (R02097). Catalysed by uridine kinase: udk.
  UMP <=> Uridine. dCTP + Uridine <=> dCDP + UMP (R02327). Catalysed by uridine kinase: udk.
  UMP <=> Uridine. dUTP + Uridine <=> dUDP + UMP (R02332). Catalysed by uridine kinase: udk.
  Thiamin diphosphate <=> Thiamin monophosphate. Thiamin diphosphate + H2O <=> Thiamin monophosphate + Orthophosphate (R00615, EC 3.6.1.-). Catalysed by ribosome biogenesis GTPase / thiamine phosphate phosphatase: rsgA.
  Thiamin diphosphate <=> Thiamin triphosphate. Thiamin diphosphate + ADP <=> Thiamin triphosphate + AMP (R11319, EC 2.7.4.3). Catalysed by adenylate kinase: JI735_05305.
  Inositol 1-phosphate <=> myo-Inositol. Inositol 1-phosphate + H2O <=> myo-Inositol + Orthophosphate (R01185, EC 3.1.3.25). Catalysed by myo-inositol-1(or 4)-monophosphatase: JI735_12135.
  myo-Inositol <=> 2,4,6/3,5-Pentahydroxycyclohexanone. myo-Inositol + NAD+ <=> 2,4,6/3,5-Pentahydroxycyclohexanone + NADH + H+ (R01183, EC 1.1.1.18). Catalysed by myo-inositol 2-dehydrogenase / D-chiro-inositol 1-dehydrogenase: JI735_06770.
  Links Menaquinol and Menaquinone. 2 Menaquinol + Oxygen + n H+ <=> 2 Menaquinone + 2 H2O + n H+ (R09492, EC 7.1.1.5). Catalysed by cytochrome aa3-600 menaquinol oxidase subunit II: qoxA (JI735_13870); cytochrome aa3-600 menaquinol oxidase subunit I: qoxB (JI735_13865); cytochrome aa3-600 menaquinol oxidase subunit III: qoxC (JI735_13860); cytochrome aa3-600 menaquinol oxidase subunit IV: qoxD (JI735_13855).
  Menaquinone <=> Menaquinol. Menaquinone + H+ + NADH <=> Menaquinol + NAD+ (R02964, EC 1.6.5.2). Catalysed by NAD(P)H dehydrogenase (quinone): JI735_07555; NAD(P)H dehydrogenase (quinone): JI735_07545, JI735_12580, JI735_24005.
  2-Polyprenyl-6-methoxy-1,4-benzoquinone <=> 2-Polyprenyl-3-methyl-6-methoxy-1,4-benzoquinone. 2-Polyprenyl-6-methoxy-1,4-benzoquinone + S-Adenosyl-L-methionine <=> 2-Polyprenyl-3-methyl-6-methoxy-1,4-benzoquinone + S-Adenosyl-L-homocysteine (R08774). Catalysed by demethylmenaquinone methyltransferase / 2-methoxy-6-polyprenyl-1,4-benzoquinol methylase: JI735_30180.
  Links Ubiquinol and Ubiquinone. 2 Ubiquinol + Oxygen + 4 H+ <=> 2 Ubiquinone + 2 H2O + 4 H+ (R11325, EC 7.1.1.7). Catalysed by cytochrome bd ubiquinol oxidase subunit I: JI735_08430; cytochrome bd ubiquinol oxidase subunit II: cydB (JI735_08425).
  meso-2,6-Diaminoheptanedioate <=> UDP-N-acetylmuramoyl-L-alanyl-gamma-D-glutamyl-meso-2,6-diaminopimelate. ATP + UDP-N-acetylmuramoyl-L-alanyl-D-glutamate + meso-2,6-Diaminoheptanedioate <=> ADP + Orthophosphate + UDP-N-acetylmuramoyl-L-alanyl-gamma-D-glutamyl-meso-2,6-diaminopimelate (R02788, EC 6.3.2.13). Catalysed by UDP-N-acetylmuramoyl-L-alanyl-D-glutamate--2,6-diaminopimelate ligase: JI735_00710.
  UDP-N-acetylmuramoyl-L-alanyl-D-glutamyl-6-carboxy-L-lysyl-D-alanyl-D-alanine <=> Undecaprenyl-diphospho-N-acetylmuramoyl-L-alanyl-D-glutamyl-meso-2,6-diaminopimeloyl-D-alanyl-D-alanine. UDP-N-acetylmuramoyl-L-alanyl-D-glutamyl-6-carboxy-L-lysyl-D-alanyl-D-alanine + di-trans,poly-cis-Undecaprenyl phosphate <=> UMP + Undecaprenyl-diphospho-N-acetylmuramoyl-L-alanyl-D-glutamyl-meso-2,6-diaminopimeloyl-D-alanyl-D-alanine (R05630, EC 2.7.8.13). Catalysed by phospho-N-acetylmuramoyl-pentapeptide-transferase: JI735_00700.
  Sucrose <=> D-Glucose + D-Fructose. Sucrose + H2O <=> D-Fructose + D-Glucose (R00801, EC 3.2.1.10, 3.2.1.20, 3.2.1.26). Catalysed by oligo-1,6-glucosidase: JI735_02615, JI735_14790, JI735_19005; alpha-glucosidase: JI735_11580; beta-fructofuranosidase: JI735_08320, JI735_16680, JI735_16705.
  D-Glucose <=> Sucrose. D-Glucose + Levan <=> Sucrose + Levan (R05140, EC 2.4.1.10). Catalysed by levansucrase: JI735_08010.
  alpha,alpha'-Trehalose 6-phosphate <=> D-Glucose. H2O + alpha,alpha'-Trehalose 6-phosphate <=> D-Glucose + D-Glucose 6-phosphate (R00837, EC 3.2.1.93). Catalysed by trehalose-6-phosphate hydrolase: treC (JI735_24725).
  Cellobiose <=> D-Glucose. Cellobiose + H2O <=> 2 D-Glucose (R00306, EC 3.2.1.21). Catalysed by beta-glucosidase: JI735_09845, JI735_13175, JI735_17575, bglX, JI735_32845, JI735_33270, JI735_33310, JI735_33315, JI735_33390, JI735_33395, JI735_33405.
  Cellobiose <=> D-Glucose 1-phosphate. Cellobiose + Orthophosphate <=> D-Glucose 1-phosphate + D-Glucose (R00952, EC 2.4.1.20). Catalysed by cellobiose phosphorylase: JI735_04555, JI735_26910.
  Cellulose <=> Cellodextrin. Cellulose + H2O <=> Cellulose + Cellodextrin (R11307, EC 3.2.1.4). Catalysed by endoglucanase: JI735_00420, JI735_22450, JI735_24710.
  Cellodextrin <=> Cellobiose. Cellodextrin + (n-2) H2O <=> (n-2) D-Glucose + Cellobiose (R02887, EC 3.2.1.21). Catalysed by beta-glucosidase: JI735_09845, JI735_13175, JI735_17575, bglX, JI735_32845, JI735_33270, JI735_33310, JI735_33315, JI735_33390, JI735_33395, JI735_33405.
  Cellodextrin <=> Cellobiose (R11308, EC 3.2.1.4). Catalysed by endoglucanase: JI735_00420, JI735_22450, JI735_24710.
  beta-D-Glucoside <=> D-Glucose. beta-D-Glucoside + H2O <=> D-Glucose + ROH (R03527, EC 3.2.1.21). Catalysed by beta-glucosidase: JI735_09845, JI735_13175, JI735_17575, bglX, JI735_32845, JI735_33270, JI735_33310, JI735_33315, JI735_33390, JI735_33395, JI735_33405.
  D-Glucuronolactone <=> D-Glucarate. D-Glucuronolactone + NAD+ + 2 H2O <=> D-Glucarate + NADH + H+ (R02957, EC 1.2.1.3). Catalysed by aldehyde dehydrogenase (NAD+): JI735_07105.
  L-Gulonate <=> D-Fructuronate. L-Gulonate + NAD+ <=> D-Fructuronate + NADH + H+ (R10848, EC 1.1.1.380). Catalysed by L-gulonate 5-dehydrogenase: JI735_33985.
  L-Xylulose <=> L-Xylulose 1-phosphate. ATP + L-Xylulose <=> ADP + L-Xylulose 1-phosphate (R01902, EC 2.7.1.5). Catalysed by rhamnulokinase: JI735_22215, rhaB (JI735_26665).
  L-Xylulose 1-phosphate <=> Glycolaldehyde. L-Xylulose 1-phosphate <=> Glycerone phosphate + Glycolaldehyde (R01785, EC 4.1.2.19). Catalysed by rhamnulose-1-phosphate aldolase: rhaD (JI735_26655).
  L-Arabinose <=> L-Ribulose (R01761, EC 5.3.1.4). Catalysed by L-arabinose isomerase: araA (JI735_08205).
  O-Succinyl-L-homoserine <=> 2-Oxobutanoate. O-Succinyl-L-homoserine + H2O <=> 2-Oxobutanoate + Succinate + Ammonia (R00999, EC 2.5.1.48). Catalysed by cystathionine gamma-synthase: JI735_18770.
  O-Succinyl-L-homoserine <=> L-Homocysteine. O-Succinyl-L-homoserine + Hydrogen sulfide <=> L-Homocysteine + Succinate (R01288, EC 2.5.1.48). Catalysed by cystathionine gamma-synthase: JI735_18770.
  Indole-3-acetaldehyde <=> Indole-3-acetate. Indole-3-acetaldehyde + NAD+ + H2O <=> Indole-3-acetate + NADH + H+ (R02678, EC 1.2.1.3). Catalysed by aldehyde dehydrogenase (NAD+): JI735_07105.
  (Indol-3-yl)acetamide <=> Indole-3-acetate. (Indol-3-yl)acetamide + H2O <=> Indole-3-acetate + Ammonia (R03096, EC 3.5.1.4). Catalysed by amidase: JI735_13595, JI735_16210, JI735_16560, JI735_18040, JI735_24395.
  3-Hydroxyanthranilate <=> Cinnavalininate. 2 3-Hydroxyanthranilate + 4 Oxygen <=> Cinnavalininate + 2 Superoxide + 2 Hydrogen peroxide + 2 H+ (R02670, EC 1.11.1.6). Catalysed by catalase: JI735_13305.
  Nicotinate D-ribonucleotide <=> Nicotinate. Nicotinate D-ribonucleotide + Diphosphate + ADP + Orthophosphate <=> Nicotinate + 5-Phospho-alpha-D-ribose 1-diphosphate + ATP + H2O + H+ (R01724, EC 6.3.4.21). Catalysed by nicotinate phosphoribosyltransferase: JI735_26625.
  Nicotinate D-ribonucleotide <=> Deamino-NAD+. Deamino-NAD+ + H2O <=> AMP + Nicotinate D-ribonucleotide (R03004, EC 3.6.1.22). Catalysed by NAD+ diphosphatase: nudC (JI735_07550).
  Nicotinate D-ribonucleotide <=> Nicotinate D-ribonucleoside. Nicotinate D-ribonucleotide + H2O <=> Nicotinate D-ribonucleoside + Orthophosphate (R03346, EC 3.1.3.5). Catalysed by 2',3'-cyclic-nucleotide 2'-phosphodiesterase / 3'-nucleotidase / 5'-nucleotidase: JI735_18780.
  Nicotinate D-ribonucleoside <=> Nicotinate. Nicotinate D-ribonucleoside + Orthophosphate <=> Nicotinate + alpha-D-Ribose 1-phosphate + H+ (R02295, EC 2.4.2.1). Catalysed by purine-nucleoside phosphorylase: JI735_30910, JI735_30915.
  NAD+ <=> NADP+. ATP + NAD+ <=> ADP + NADP+ (R00104, EC 2.7.1.23). Catalysed by NAD+ kinase: JI735_03400.
  NAD+ <=> Nicotinamide. NAD+ + Histone N6-acetyl-L-lysine + H2O <=> Nicotinamide + Histone-L-lysine + O-Acetyl-ADP-ribose + H+ (R10633, EC 2.3.1.286). Catalysed by NAD-dependent protein deacetylase/lipoamidase: JI735_18365.
  NAD+ <=> Nicotinamide. NAD+ + Protein N6-acetyl-L-lysine + H2O <=> Nicotinamide + Protein lysine + O-Acetyl-ADP-ribose + H+ (R10634, EC 2.3.1.286). Catalysed by NAD-dependent protein deacetylase/lipoamidase: JI735_18365.
  dGDP <=> dGTP. dGTP + Pyruvate <=> dGDP + Phosphoenolpyruvate (R01858, EC 2.7.1.40). Catalysed by pyruvate kinase: pyk.
  dGDP <=> dGMP. ATP + dGMP <=> ADP + dGDP (R02090, EC 2.7.4.8). Catalysed by guanylate kinase: JI735_09850.
  dCDP <=> dCMP. ATP + dCMP <=> ADP + dCDP (R01665, EC 2.7.4.25). Catalysed by CMP/dCMP kinase: JI735_30260.
  4-Methyl-2-oxopentanoate <=> L-Leucine. L-Leucine + H2O + NAD+ <=> 4-Methyl-2-oxopentanoate + Ammonia + NADH + H+ (R01088, EC 1.4.1.9). Catalysed by leucine dehydrogenase: JI735_13980.
  Links Enzyme N6-(lipoyl)lysine + 4-Methyl-2-oxopentanoate and [Dihydrolipoyllysine-residue (2-methylpropanoyl)transferase] S-(3-methylbutanoyl)dihydrolipoyllysine. 4-Methyl-2-oxopentanoate + Enzyme N6-(lipoyl)lysine <=> [Dihydrolipoyllysine-residue (2-methylpropanoyl)transferase] S-(3-methylbutanoyl)dihydrolipoyllysine + CO2 (R01702, EC 1.2.4.4). Catalysed by 2-oxoisovalerate dehydrogenase E1 component subunit alpha: JI735_30985; 2-oxoisovalerate dehydrogenase E1 component subunit beta: JI735_30980.
  1,4-beta-D-Mannan <=> D-Mannose. 1,4-beta-D-Mannan + (n-1) H2O <=> n D-Mannose (R01332, EC 3.2.1.78). Catalysed by mannan endo-1,4-beta-mannosidase: JI735_00480, JI735_14150, JI735_14265, JI735_16750, JI735_18045, JI735_24050.
  L-Alanine <=> Pyruvate. L-Alanine + NAD+ + H2O <=> Pyruvate + Ammonia + NADH + H+ (R00396, EC 1.4.1.1). Catalysed by alanine dehydrogenase: ald (JI735_10195).
  L-Alanine <=> D-Alanine (R00401, EC 5.1.1.1). Catalysed by alanine racemase: alr (JI735_15000).
  2,3-Dihydroxytoluene <=> 2-Hydroxy-6-keto-2,4-heptadienoate. 2,3-Dihydroxytoluene + Oxygen <=> 2-Hydroxy-6-keto-2,4-heptadienoate (R04089, EC 1.13.11.2). Catalysed by catechol 2,3-dioxygenase: JI735_22670.
  Formate <=> Oxalate. Oxalate <=> Formate + CO2 (R00522, EC 4.1.1.2). Catalysed by oxalate decarboxylase: JI735_04810.
  4-Guanidinobutanamide <=> 4-Guanidinobutanoate. 4-Guanidinobutanamide + H2O <=> 4-Guanidinobutanoate + Ammonia (R03180, EC 3.5.1.4). Catalysed by amidase: JI735_13595, JI735_16210, JI735_16560, JI735_18040, JI735_24395.
  Indole <=> L-Tryptophan. L-Serine + Indole <=> L-Tryptophan + H2O (R00674, EC 4.2.1.20). Catalysed by tryptophan synthase alpha chain: JI735_30100; tryptophan synthase beta chain: trpB.
  Pyridoxamine phosphate <=> Pyridoxamine. ATP + Pyridoxamine <=> ADP + Pyridoxamine phosphate (R02493, EC 2.7.1.35). Catalysed by pyridoxine kinase: thiD.
  D-Gluconic acid <=> 6-Phospho-D-gluconate. ATP + D-Gluconic acid <=> ADP + 6-Phospho-D-gluconate (R01737, EC 2.7.1.12). Catalysed by gluconokinase: gntK (JI735_09400).
  2-Dehydro-3-deoxy-D-gluconate <=> (4S)-4,6-Dihydroxy-2,5-dioxohexanoate. 2-Dehydro-3-deoxy-D-gluconate + NAD+ <=> (4S)-4,6-Dihydroxy-2,5-dioxohexanoate + NADH + H+ (R01542, EC 1.1.1.127). Catalysed by 2-dehydro-3-deoxy-D-gluconate 5-dehydrogenase: kduD (JI735_27610).
  O-Phospho-L-serine <=> L-Cysteine. O-Phospho-L-serine + Hydrogen sulfide <=> L-Cysteine + Orthophosphate (R07274, EC 2.5.1.47). Catalysed by cysteine synthase: cysK.
  Thymine <=> Thymidine. Thymidine + Orthophosphate <=> Thymine + 2-Deoxy-D-ribose 1-phosphate (R01570, EC 2.4.2.2). Catalysed by purine/pyrimidine-nucleoside phosphorylase: JI735_15520.
  Thymidine <=> dTMP. ATP + Thymidine <=> ADP + dTMP (R01567, EC 2.7.1.21). Catalysed by thymidine kinase: JI735_31015.
  dTTP <=> dTMP. dTTP + H2O <=> dTMP + Diphosphate (R11323, EC 3.6.1.-). Catalysed by nucleoside triphosphate pyrophosphatase: maf.
  Thymidine <=> dTMP. dTMP + H2O <=> Thymidine + Orthophosphate (R01569, EC 3.1.3.5, 3.1.3.89). Catalysed by 2',3'-cyclic-nucleotide 2'-phosphodiesterase / 3'-nucleotidase / 5'-nucleotidase: JI735_18780; 5'-deoxynucleotidase: yfbR.
  Biotin <=> Biotinyl-5'-AMP. ATP + Biotin <=> Diphosphate + Biotinyl-5'-AMP (R01074, EC 6.3.4.15). Catalysed by BirA family transcriptional regulator, biotin operon repressor / biotin---[acetyl-CoA-carboxylase] ligase: JI735_00235, JI735_00240, JI735_29975.
  Biotinyl-5'-AMP <=> Holo-[carboxylase]. Biotinyl-5'-AMP + Apo-[carboxylase] <=> AMP + Holo-[carboxylase] (R05145, EC 6.3.4.15). Catalysed by BirA family transcriptional regulator, biotin operon repressor / biotin---[acetyl-CoA-carboxylase] ligase: JI735_00235, JI735_00240, JI735_29975.
  Allantoate <=> (S)-Ureidoglycine. Allantoate + H2O <=> (S)-Ureidoglycine + Ammonia + CO2 (R02423, EC 3.5.3.9). Catalysed by allantoate deiminase: JI735_16260.
  HCO3- <=> CO2. HCO3- + H+ <=> CO2 + H2O (R10092, EC 4.2.1.1). Catalysed by carbonic anhydrase: JI735_16435; carbonic anhydrase: JI735_30055.
  (S)-Ureidoglycine <=> Glycine. (S)-Ureidoglycine + Glyoxylate <=> Glycine + Oxalureate (R10908, EC 2.6.1.112). Catalysed by (S)-ureidoglycine---glyoxylate transaminase: JI735_16265.
  alpha-Maltose 1-phosphate <=> Amylose. alpha-Maltose 1-phosphate + Amylose(n) <=> Orthophosphate + Amylose(n+2) (R09994, EC 2.4.99.16). Catalysed by starch synthase (maltosyl-transferring): JI735_32310.
  Starch <=> Dextrin. Starch <=> Dextrin + Maltose (R02112, EC 3.2.1.1, 3.2.1.133). Catalysed by alpha-amylase: JI735_06945; cyclomaltodextrinase / maltogenic alpha-amylase / neopullulanase: JI735_03460, JI735_19035.
  Starch <=> Cyclomaltodextrin (R11260, EC 2.4.1.19). Catalysed by cyclomaltodextrin glucanotransferase: JI735_23965.
  Cyclomaltodextrin <=> Maltodextrin. Cyclomaltodextrin + H2O <=> Maltodextrin (R03122, EC 3.2.1.54). Catalysed by cyclomaltodextrinase / maltogenic alpha-amylase / neopullulanase: JI735_03460, JI735_19035.
  Maltodextrin <=> Maltose. Maltodextrin + H2O <=> Maltose (R11262, EC 3.2.1.1, 3.2.1.133). Catalysed by alpha-amylase: JI735_06945; cyclomaltodextrinase / maltogenic alpha-amylase / neopullulanase: JI735_03460, JI735_19035.
  Maltose <=> D-Glucose. Maltose + H2O <=> 2 D-Glucose (R00028, EC 3.2.1.20). Catalysed by alpha-glucosidase: JI735_11580.
  Maltose <=> D-Glucose. Maltose + Orthophosphate <=> D-Glucose + beta-D-Glucose 1-phosphate (R01555, EC 2.4.1.8). Catalysed by maltose phosphorylase: JI735_19010, JI735_31435.
  S-Adenosyl-L-homocysteine <=> S-Inosyl-L-homocysteine. S-Adenosyl-L-homocysteine + H2O <=> S-Inosyl-L-homocysteine + Ammonia (R00193, EC 3.5.4.28). Catalysed by 5-methylthioadenosine/S-adenosylhomocysteine deaminase: JI735_02925, JI735_29940.
  4a-Hydroxytetrahydrobiopterin <=> Dihydrobiopterin. 4a-Hydroxytetrahydrobiopterin <=> Dihydrobiopterin + H2O (R04734, EC 4.2.1.96). Catalysed by 4a-hydroxytetrahydrobiopterin dehydratase: JI735_09135.
  Naringenin 7-O-beta-D-glucoside <=> Naringin. Naringin + H2O <=> Naringenin 7-O-beta-D-glucoside + beta-L-Rhamnose (R13064, EC 3.2.1.40). Catalysed by alpha-L-rhamnosidase: JI735_15305, JI735_33320.
  Naringenin <=> Naringenin 7-O-beta-D-glucoside. Naringenin 7-O-beta-D-glucoside + H2O <=> Naringenin + beta-D-Glucose (R13081, EC 3.2.1.21). Catalysed by beta-glucosidase: JI735_09845, JI735_13175, JI735_17575, bglX, JI735_32845, JI735_33270, JI735_33310, JI735_33315, JI735_33390, JI735_33395, JI735_33405.
  L-2,4-Diaminobutanoate <=> 1,3-Diaminopropane. L-2,4-Diaminobutanoate <=> 1,3-Diaminopropane + CO2 (R07650, EC 4.1.1.86). Catalysed by L-2,4-diaminobutyrate decarboxylase: JI735_21135.
  (S)-4-Hydroxymandelonitrile <=> Dhurrin. Dhurrin + H2O <=> (S)-4-Hydroxymandelonitrile + beta-D-Glucose (R10035, EC 3.2.1.21). Catalysed by beta-glucosidase: JI735_09845, JI735_13175, JI735_17575, bglX, JI735_32845, JI735_33270, JI735_33310, JI735_33315, JI735_33390, JI735_33395, JI735_33405.
  N-Acylsphingosine <=> Glucosylceramide. Glucosylceramide + H2O <=> D-Glucose + N-Acylsphingosine (R01498, EC 3.2.1.45). Catalysed by glucosylceramidase: JI735_31865.
  Reduced FMN <=> FMN. Reduced FMN + NADP+ <=> FMN + NADPH + H+ (R05706, EC 1.5.1.38, 1.5.1.39). Catalysed by FMN reductase: ssuE; FMN reductase (NADPH): nfsA (JI735_11060); FMN reductase [NAD(P)H]: JI735_03070.
  Reduced FMN <=> Prenylated FMNH2. Dimethylallyl phosphate + Reduced FMN <=> Prenylated FMNH2 + Orthophosphate (R11225, EC 2.5.1.129). Catalysed by flavin prenyltransferase: JI735_30170.
  S-(Hydroxymethyl)glutathione <=> S-Formylglutathione. S-(Hydroxymethyl)glutathione + NAD+ <=> S-Formylglutathione + NADH + H+ (R06983, EC 1.1.1.284). Catalysed by S-(hydroxymethyl)glutathione dehydrogenase / alcohol dehydrogenase: JI735_25605.
  D-Galacturonate <=> D-Galactaro-1,5-lactone. D-Galacturonate + NAD+ <=> D-Galactaro-1,5-lactone + NADH + H+ (R10841, EC 1.1.1.203). Catalysed by uronate dehydrogenase: JI735_17385.
  Molybdoenzyme molybdenum cofactor <=> Guanylyl molybdenum cofactor. Molybdoenzyme molybdenum cofactor + GTP <=> Guanylyl molybdenum cofactor + Diphosphate (R11581, EC 2.7.7.77). Catalysed by molybdenum cofactor guanylyltransferase: JI735_06585.
  Propanoate <=> Propanoyl-CoA. ATP + Propanoate + CoA <=> AMP + Diphosphate + Propanoyl-CoA (R00925, EC 6.2.1.1). Catalysed by acetyl-CoA synthetase: JI735_13125, acsA.
  Propanoate <=> Propanoyl phosphate. ATP + Propanoate <=> ADP + Propanoyl phosphate (R01353, EC 2.7.2.1). Catalysed by acetate kinase: JI735_29915.
  D-Tagatose 6-phosphate <=> D-Tagatose 1,6-bisphosphate. D-Tagatose 6-phosphate + ATP <=> D-Tagatose 1,6-bisphosphate + ADP (R03236, EC 2.7.1.11). Catalysed by 6-phosphofructokinase 1: pfkA; 6-phosphofructokinase 2: JI735_18755.
  D-Tagatose 6-phosphate <=> D-Tagatose 1,6-bisphosphate. CTP + D-Tagatose 6-phosphate <=> CDP + D-Tagatose 1,6-bisphosphate (R03237, EC 2.7.1.11). Catalysed by 6-phosphofructokinase 1: pfkA; 6-phosphofructokinase 2: JI735_18755.
  D-Tagatose 6-phosphate <=> D-Tagatose 1,6-bisphosphate. UTP + D-Tagatose 6-phosphate <=> UDP + D-Tagatose 1,6-bisphosphate (R03238, EC 2.7.1.11). Catalysed by 6-phosphofructokinase 1: pfkA; 6-phosphofructokinase 2: JI735_18755.
  D-Tagatose 6-phosphate <=> D-Tagatose 1,6-bisphosphate. ITP + D-Tagatose 6-phosphate <=> IDP + D-Tagatose 1,6-bisphosphate (R03239, EC 2.7.1.11). Catalysed by 6-phosphofructokinase 1: pfkA; 6-phosphofructokinase 2: JI735_18755.
  myo-Inositol 4-phosphate <=> myo-Inositol. myo-Inositol 4-phosphate + H2O <=> myo-Inositol + Orthophosphate (R01186, EC 3.1.3.25). Catalysed by myo-inositol-1(or 4)-monophosphatase: JI735_12135.
  Glycerone <=> Glycerol. Glycerol + NAD+ <=> Glycerone + NADH + H+ (R01034, EC 1.1.1.6). Catalysed by glycerol dehydrogenase: JI735_21955.
  Agmatine <=> N-Carbamoylputrescine. Agmatine + H2O <=> N-Carbamoylputrescine + Ammonia (R01416, EC 3.5.3.12). Catalysed by agmatine deiminase: JI735_10740.
  N-Carbamoylputrescine <=> Putrescine. N-Carbamoylputrescine + H2O <=> Putrescine + CO2 + Ammonia (R01152, EC 3.5.1.53). Catalysed by N-carbamoylputrescine amidase: aguB (JI735_10745).
  4-Aminobutyraldehyde <=> 4-Aminobutanoate. 4-Aminobutyraldehyde + NADP+ + H2O <=> 4-Aminobutanoate + NADPH + H+ (R01986, EC 1.2.1.3). Catalysed by aldehyde dehydrogenase (NAD+): JI735_07105.
  4-Aminobutyraldehyde <=> 4-Aminobutanoate. 4-Aminobutyraldehyde + NAD+ + H2O <=> 4-Aminobutanoate + NADH + H+ (R02549, EC 1.2.1.3). Catalysed by aldehyde dehydrogenase (NAD+): JI735_07105.
  Agmatine <=> N1-[(S)-3-amino-3-carboxypropyl]agmatine. N1-[(S)-3-amino-3-carboxypropyl]agmatine + NADP+ + H2O <=> Agmatine + L-Aspartate 4-semialdehyde + NADPH + H+ (R13291, EC 1.5.1.55). Catalysed by carboxyaminopropylagmatine dehydrogenase: JI735_21115.
  N1-[(S)-3-amino-3-carboxypropyl]agmatine <=> N1-(3-Aminopropyl)agmatine. N1-[(S)-3-amino-3-carboxypropyl]agmatine <=> N1-(3-Aminopropyl)agmatine + CO2 (R13284, EC 4.1.1.127). Catalysed by carboxyaminopropylagmatine decarboxylase: nspC (JI735_21120).
  3,4-Dihydroxymandelaldehyde <=> 3,4-Dihydroxyphenylethyleneglycol. 3,4-Dihydroxyphenylethyleneglycol + NAD+ <=> 3,4-Dihydroxymandelaldehyde + NADH + H+ (R04880, EC 1.1.1.1). Catalysed by S-(hydroxymethyl)glutathione dehydrogenase / alcohol dehydrogenase: JI735_25605.
  N-Methylhydantoin <=> N-Carbamoylsarcosine. ATP + N-Methylhydantoin + 2 H2O <=> ADP + Orthophosphate + N-Carbamoylsarcosine (R03187, EC 3.5.2.14). Catalysed by N-methylhydantoinase A: JI735_28410, JI735_30675; N-methylhydantoinase B: JI735_28400, JI735_28405, JI735_30670.
  3'-Phosphoadenylyl sulfate <=> Adenylyl sulfate. 3'-Phosphoadenylyl sulfate + H2O <=> Adenylyl sulfate + Orthophosphate (R00508, EC 3.1.3.7). Catalysed by bifunctional oligoribonuclease and PAP phosphatase NrnA: JI735_27890.
  D-Galactose <=> D-Tagatose (R13545, EC 5.3.1.4). Catalysed by L-arabinose isomerase: araA.
  Arabinan <=> L-Arabinose. Arabinan + H2O <=> Arabinan + L-Arabinose (R01762, EC 3.2.1.55). Catalysed by alpha-L-arabinofuranosidase: JI735_17795, JI735_18650; arabinoxylan arabinofuranohydrolase: JI735_32675.
  Lactose <=> alpha-D-Glucose + D-Galactose. Lactose + H2O <=> alpha-D-Glucose + D-Galactose (R01678, EC 3.2.1.23). Catalysed by beta-galactosidase: JI735_24535.
  Raffinose <=> Sucrose. Raffinose + H2O <=> D-Galactose + Sucrose (R01103, EC 3.2.1.22). Catalysed by alpha-galactosidase: JI735_25405; alpha-galactosidase: JI735_03800, JI735_17145, JI735_20260, JI735_24080, JI735_24620, JI735_32625.
  Raffinose <=> Melibiose. Raffinose + H2O <=> Melibiose + D-Fructose (R02410, EC 3.2.1.26). Catalysed by beta-fructofuranosidase: JI735_08320, JI735_16680, JI735_16705.
  Melibiose <=> D-Glucose. Melibiose + H2O <=> D-Galactose + D-Glucose (R01101, EC 3.2.1.22). Catalysed by alpha-galactosidase: JI735_25405; alpha-galactosidase: JI735_03800, JI735_17145, JI735_20260, JI735_24080, JI735_24620, JI735_32625.
  Stachyose <=> D-Gal alpha 1->6D-Gal alpha 1->6D-Glucose. Stachyose + H2O <=> D-Gal alpha 1->6D-Gal alpha 1->6D-Glucose + D-Fructose (R03635, EC 3.2.1.26). Catalysed by beta-fructofuranosidase: JI735_08320, JI735_16680, JI735_16705.
  D-Gal alpha 1->6D-Gal alpha 1->6D-Glucose <=> D-Galactose. D-Gal alpha 1->6D-Gal alpha 1->6D-Glucose + H2O <=> D-Galactose + Melibiose (R05549, EC 3.2.1.22). Catalysed by alpha-galactosidase: JI735_25405; alpha-galactosidase: JI735_03800, JI735_17145, JI735_20260, JI735_24080, JI735_24620, JI735_32625.
  Raffinose <=> Stachyose. Stachyose + H2O <=> Raffinose + D-Galactose (R03634, EC 3.2.1.22). Catalysed by alpha-galactosidase: JI735_25405; alpha-galactosidase: JI735_03800, JI735_17145, JI735_20260, JI735_24080, JI735_24620, JI735_32625.
  sn-Glycerol 3-phosphate <=> Glycerone phosphate. sn-Glycerol 3-phosphate + NAD+ <=> Glycerone phosphate + NADH + H+ (R00842, EC 1.1.1.94). Catalysed by glycerol-3-phosphate dehydrogenase (NAD(P)+): JI735_30235.
  sn-Glycerol 3-phosphate <=> Glycerone phosphate. sn-Glycerol 3-phosphate + NADP+ <=> Glycerone phosphate + NADPH + H+ (R00844, EC 1.1.1.94). Catalysed by glycerol-3-phosphate dehydrogenase (NAD(P)+): JI735_30235.
  sn-Glycerol 3-phosphate <=> Glycerol. ATP + Glycerol <=> ADP + sn-Glycerol 3-phosphate (R00847, EC 2.7.1.30). Catalysed by glycerol kinase: glpK (JI735_30370).
  sn-Glycerol 3-phosphate <=> 1-Acyl-sn-glycerol 3-phosphate. Acyl phosphate + sn-Glycerol 3-phosphate <=> 1-Acyl-sn-glycerol 3-phosphate + Orthophosphate (R12241, EC 2.3.1.275). Catalysed by acyl phosphate:glycerol-3-phosphate acyltransferase: plsY (JI735_30240).
  1,2-Diacyl-sn-glycerol <=> Phosphatidate. ATP + 1,2-Diacyl-sn-glycerol <=> ADP + Phosphatidate (R02240, EC 2.7.1.107). Catalysed by diacylglycerol kinase (ATP): JI735_12530.
  1,2-Diacyl-sn-glycerol <=> 3-D-Glucosyl-1,2-diacylglycerol. UDP-glucose + 1,2-Diacyl-sn-glycerol <=> UDP + 3-D-Glucosyl-1,2-diacylglycerol (R02689, EC 2.4.1.315). Catalysed by processive 1,2-diacylglycerol beta-glucosyltransferase: JI735_14295, JI735_15980.
  3-D-Glucosyl-1,2-diacylglycerol <=> Diglucosyldiacylglycerol. 3-D-Glucosyl-1,2-diacylglycerol + UDP-glucose <=> Diglucosyldiacylglycerol + UDP (R04377, EC 2.4.1.315). Catalysed by processive 1,2-diacylglycerol beta-glucosyltransferase: JI735_14295, JI735_15980.
  N-Acetyl-D-glucosamine 6-phosphate <=> D-Glucosamine 6-phosphate. N-Acetyl-D-glucosamine 6-phosphate + H2O <=> D-Glucosamine 6-phosphate + Acetate (R02059, EC 3.5.1.25). Catalysed by N-acetylglucosamine-6-phosphate deacetylase: nagA (JI735_02820).
  N-Acetyl-D-glucosamine 6-phosphate <=> N-Acetyl-D-mannosamine 6-phosphate (R02087, EC 5.1.3.9). Catalysed by N-acylglucosamine-6-phosphate 2-epimerase: JI735_02540.
  N-Acetyl-D-glucosamine 6-phosphate <=> N-Acetylmuramic acid 6-phosphate. (R)-Lactate + N-Acetyl-D-glucosamine 6-phosphate <=> N-Acetylmuramic acid 6-phosphate + H2O (R08555, EC 4.2.1.126). Catalysed by N-acetylmuramic acid 6-phosphate etherase: murQ (JI735_32480).
  Phytic acid <=> D-myo-Inositol 1,2,4,5,6-pentakisphosphate. Phytic acid + H2O <=> D-myo-Inositol 1,2,4,5,6-pentakisphosphate + Orthophosphate (R03371, EC 3.1.3.8). Catalysed by 3-phytase: JI735_08170.
  Lactosylceramide <=> Globotriaosylceramide. H2O + Globotriaosylceramide <=> D-Galactose + Lactosylceramide (R05961, EC 3.2.1.22). Catalysed by alpha-galactosidase: JI735_25405; alpha-galactosidase: JI735_03800, JI735_17145, JI735_20260, JI735_24080, JI735_24620, JI735_32625.
  Globotriaosylceramide <=> Globoside. H2O + Globoside <=> N-Acetyl-D-galactosamine + Globotriaosylceramide (R05963, EC 3.2.1.52). Catalysed by hexosaminidase: JI735_14045.
  GM3 <=> GM2. GM2 + H2O <=> GM3 + N-Acetyl-D-galactosamine (R06004, EC 3.2.1.52). Catalysed by hexosaminidase: JI735_14045.
  5-Dehydro-4-deoxy-D-glucuronate <=> (4S)-4,6-Dihydroxy-2,5-dioxohexanoate (R04383, EC 5.3.1.17). Catalysed by 4-deoxy-L-threo-5-hexosulose-uronate ketol-isomerase: kduI (JI735_27600).
  4-Deoxy-L-threo-hex-4-enopyranuronate <=> 5-Dehydro-4-deoxy-D-glucuronate (R13196, EC 4.2.99.25). Catalysed by unsaturated pyranuronate lyase: JI735_07200.
  CDP-diacylglycerol <=> Phosphatidylglycerophosphate. CDP-diacylglycerol + sn-Glycerol 3-phosphate <=> CMP + Phosphatidylglycerophosphate (R01801, EC 2.7.8.5). Catalysed by CDP-diacylglycerol---glycerol-3-phosphate 3-phosphatidyltransferase: pgsA (JI735_27745).
  Phosphatidylglycerophosphate <=> Phosphatidylglycerol. Phosphatidylglycerophosphate + H2O <=> Phosphatidylglycerol + Orthophosphate (R02029, EC 3.1.3.27). Catalysed by phosphatidylglycerophosphatase: JI735_17710.
  CDP-diacylglycerol + Phosphatidylglycerol <=> Cardiolipin. Phosphatidylglycerol + CDP-diacylglycerol <=> Cardiolipin + CMP (R02030, EC 2.7.8.41). Catalysed by cardiolipin synthase (CMP-forming): JI735_12845.
  Cardiolipin <=> Phosphatidylglycerol. 2 Phosphatidylglycerol <=> Cardiolipin + Glycerol (R07390, EC 2.7.8.-). Catalysed by cardiolipin synthase A/B: JI735_11815, cls (JI735_26135).
